Lactobacillus plantarum strain NI326 (Tjmoutinho/Lactobacillus): Glutathione metabolism
Organism: Lactiplantibacillus plantarum
5 reactions and 5 genes.
The model file names no subsystems; reactions are grouped by the subsystem or pathway that their identifiers have in BiGG, VMH, KEGG or MetaCyc, so a group may be only a fragment of its pathway.

- H2O + Cys-Gly <=> Glycine + L-Cysteine in the cytosol. L-cysteinylglycine dipeptidase (EC 3.4.11.1, 3.4.11.2, 3.4.11.23), encoded by 1590_._593_._peg_._180 or 1590_._593_._peg_._1378.
- ATP + Glycine + gamma-Glutamylcysteine => ADP + Phosphate + GSH + H+ in the cytosol. gamma-L-Glutamyl-L-cysteine:glycine ligase (ADP-forming) (EC 6.3.2.3), encoded by 1590_._593_._peg_._2003.
- H2O2 + 2 GSH => 2 H2O + Oxidized glutathione in the cytosol. Glutathione:hydrogen-peroxide oxidoreductase (EC 1.11.1.9), encoded by 1590_._593_._peg_._156 or 1590_._593_._peg_._156.
- 2 GSH + H2S2O3 <=> H+ + Sulfite + Oxidized glutathione + H2S in the cytosol. Thiosulfate:thiol sulfurtransferase (EC 2.8.1.3), encoded by 1590_._593_._peg_._1878.
- ATP + L-Glutamate + L-Cysteine => ADP + Phosphate + H+ + gamma-Glutamylcysteine in the cytosol. L-Glutamate:L-cysteine gamma-ligase (ADP-forming) (EC 6.3.2.2), encoded by 1590_._593_._peg_._2003.

Genes: 1590_._593_._peg_._2003, 1590_._593_._peg_._180, 1590_._593_._peg_._1378, 1590_._593_._peg_._156, 1590_._593_._peg_._1878